Dorea_longicatena (ChildrenGutMicrobialGEMs): Glycerolipid metabolism
Organism: Dorea longicatena
4 reactions.

reaction | equation | compartment | EC | gene rule | PMID
rxn00762: Glycerol:NAD+ oxidoreductase | NAD + Glycerol ⇌ H+ + NADH + Glycerone | cyrosol | 1.1.1.6 | - | -
rxn00763: Glycerol:NAD+ oxidoreductase | NAD + Glycerol ⇌ H+ + NADH + D-Glyceraldehyde | cyrosol | 1.1.1.- | - | -
rxn01286: D-Glyceraldehyde:NAD+ oxidoreductase | H2O + NAD + D-Glyceraldehyde → 2 H+ + NADH + Glycerate | cyrosol | 1.2.1.3 | - | -
rxn00615: ATP:glycerol 3-phosphotransferase | ATP + Glycerol ⇌ ADP + Glycerol-3-phosphate | cyrosol | 2.7.1.30 | - | -